One subsystem of AGORA2 Enterococcus faecium E1050, a genome-scale metabolic model of Enterococcus faecium E1050, version 2.01: 18 reactions and 3 genes.

reaction | equation | compartment | EC | gene rule | PMID
Hydrolysis of L-alanyl-L-aspartate | L-alanyl-L-aspartate + H2O <=> L-alanine + L-aspartate | cytosol | 3.4.11.23 | OGQ_RS12310 or OGQ_RS12545 or OGQ_RS13540 | -
Hydrolysis of L-alanyl-L-glutamine | L-alanyl-L-glutamine + H2O <=> L-alanine + L-glutamine | cytosol | 3.4.11.23 | OGQ_RS12310 or OGQ_RS12545 or OGQ_RS13540 | -
Hydrolysis of L-alanyl-L-glutamate | L-alanyl-L-glutamate + H2O <=> L-alanine + L-glutamate | cytosol | 3.4.11.23 | OGQ_RS12310 or OGQ_RS12545 or OGQ_RS13540 | -
Hydrolysis of L-alanylglycine | L-alanylglycine + H2O <=> L-alanine + Glycine | cytosol | 3.4.11.23 | OGQ_RS12310 or OGQ_RS12545 or OGQ_RS13540 | -
Hydrolysis of L-alanyl-L-histidine | L-alanyl-L-histidine + H2O <=> L-alanine + L-histidine | cytosol | 3.4.11.23 | OGQ_RS12310 or OGQ_RS12545 or OGQ_RS13540 | -
Hydrolysis of L-alanyl-L-leucine | L-alanyl-L-leucine + H2O <=> L-alanine + L-leucine | cytosol | 3.4.11.23 | OGQ_RS12310 or OGQ_RS12545 or OGQ_RS13540 | -
Hydrolysis of L-alanyl-L-threonine | L-alanyl-L-threonine + H2O <=> L-alanine + L-threonine | cytosol | 3.4.11.23 | OGQ_RS12310 or OGQ_RS12545 or OGQ_RS13540 | -
Hydrolysis of L-methionyl-L-alanine | H2O + L-methionyl-L-alanine <=> L-alanine + L-methionine | cytosol | 3.4.11.23 | OGQ_RS12310 or OGQ_RS12545 or OGQ_RS13540 | -
Hydrolysis of Glycyl-L-methionine | Glycyl-L-methionine + H2O <=> Glycine + L-methionine | cytosol | 3.4.11.23 | OGQ_RS12310 or OGQ_RS12545 or OGQ_RS13540 | -
Hydrolysis of Glycyl-L-asparagine | Glycyl-L-asparagine + H2O <=> L-asparagine + Glycine | cytosol | 3.4.11.23 | OGQ_RS12310 or OGQ_RS12545 or OGQ_RS13540 | -
Hydrolysis of Glycyl-L-aspartate | Glycyl-L-aspartate + H2O <=> L-aspartate + Glycine | cytosol | 3.4.11.23 | OGQ_RS12310 or OGQ_RS12545 or OGQ_RS13540 | -
Hydrolysis of Glycyl-L-glutamine | Glycyl-L-glutamine + H2O <=> L-glutamine + Glycine | cytosol | 3.4.11.23 | OGQ_RS12310 or OGQ_RS12545 or OGQ_RS13540 | -
Hydrolysis of Glycyl-L-glutamate | Glycyl-L-glutamate + H2O <=> L-glutamate + Glycine | cytosol | 3.4.11.23 | OGQ_RS12310 or OGQ_RS12545 or OGQ_RS13540 | -
Hydrolysis of Glycylleucine | Glycylleucine + H2O <=> Glycine + L-leucine | cytosol | 3.4.11.2 | OGQ_RS12310 or OGQ_RS12545 or OGQ_RS13540 | -
Hydrolysis of Glycylphenylalanine | Glycylphenylalanine + H2O <=> Glycine + L-phenylalanine | cytosol | 3.4.11.2 | OGQ_RS12310 or OGQ_RS12545 or OGQ_RS13540 | -
Hydrolysis of Prolylglycine | Glycylproline + H2O <=> Glycine + L-proline | cytosol | 3.4.13.18 | OGQ_RS12310 or OGQ_RS12545 or OGQ_RS13540 | -
Hydrolysis of Glycyl-L-tyrosine | Glycyl-L-tyrosine + H2O <=> Glycine + L-tyrosine | cytosol | 3.4.11.23 | OGQ_RS12310 or OGQ_RS12545 or OGQ_RS13540 | -
Gly-Cys aminopeptidase | Gly-Cys + H2O => L-cysteine + Glycine | cytosol | - | OGQ_RS12310 or OGQ_RS12545 or OGQ_RS13540 | -

Genes: OGQ_RS12310, OGQ_RS12545, OGQ_RS13540

Subsystem: Peptide metabolism